# Cardiolipin Biosynthesis CL(20:4(5Z,8Z,11Z,14Z)/20:3(11Z,14Z,17Z)/20:5(5Z,8Z,11Z,14Z,17Z)/16:0) (SMP0248898)

Organism: Homo sapiens
Category: Metabolite Pathway / Metabolic

## Reactions among these elements
1. Dihydroxyacetone phosphate + NADH => Glycerol 3-phosphate + NAD; enzyme: Glycerol-3-phosphate dehydrogenase [NAD(+)], cytoplasmic (GPD1)
2. Arachidonyl-CoA + Glycerol 3-phosphate => Coenzyme A + LysoPA(20:4(5Z,8Z,11Z,14Z)/0:0); enzyme: Glycerol-3-phosphate acyltransferase (GPAM)

## Proteins
Glycerol-3-phosphate dehydrogenase [NAD(+)], cytoplasmic (GPD1, P21695); 1-Acyl-sn-glycerol-3-phosphate acyltransferase epsilon (AGPAT5, Q9NUQ2); Phosphatidate cytidylyltransferase 2 (CDS2, O95674); CDP-diacylglycerol--glycerol-3-phosphate 3-phosphatidyltransferase, mitochondrial (PGS1, Q32NB8); Phosphatidylglycerophosphatase and protein-tyrosine phosphatase 1 (PTPMT1, Q8WUK0); Cardiolipin synthase (CRLS1, Q9UJA2); Glycerol-3-phosphate acyltransferase

## Genes in the diagram
GPAM

## Metabolites
Arachidonyl-CoA; Coenzyme A; Cytidine monophosphate; Cytidine triphosphate; Dihydroxyacetone phosphate; Eicosatrienoyl-CoA; Glycerol 3-phosphate; Hydrogen Ion; LysoPA(20:4(5Z,8Z,11Z,14Z)/0:0); NAD; NADH; PG(16:0/16:0); Phosphate; Pyrophosphate; Water

## Summary
Cardiolipin (CL) is an important component of the inner mitochondrial membrane where it constitutes about 20% of the total lipid composition. It is essential for the optimal function of numerous enzymes that are involved in mitochondrial energy metabolism (Wikipedia). Cardiolipin biosynthesis occurs mainly in the mitochondria, but there also exists an alternative synthesis route for CDP-diacylglycerol that takes place in the endoplasmic reticulum. This second route may supplement this pathway. All membrane-localized enzymes are coloured dark green in the image. First, dihydroxyacetone phosphate (or glycerone phosphate) from glycolysis is used by the cytosolic enzyme glycerol-3-phosphate dehydrogenase [NAD(+)] to synthesize sn-glycerol 3-phosphate. Second, the mitochondrial outer membrane enzyme glycerol-3-phosphate acyltransferase esterifies an acyl-group to the sn-1 position of sn-glycerol 3-phosphate to form 1-acyl-sn-glycerol 3-phosphate (lysophosphatidic acid or LPA). Third, the enzyme 1-acyl-sn-glycerol-3-phosphate acyltransferase converts LPA into phosphatidic acid (PA or 1,2-diacyl-sn-glycerol 3-phosphate) by esterifying an acyl-group to the sn-2 position of the glycerol backbone. PA is then transferred to the inner mitochondrial membrane to continue cardiolipin synthesis. Fourth, magnesium-dependent phosphatidate cytidylyltransferase catalyzes the conversion of PA into CDP-diacylglycerol. Fifth, CDP-diacylglycerol--glycerol-3-phosphate 3-phosphatidyltransferase synthesizes phosphatidylglycerophosphate (PGP). Sixth, phosphatidylglycerophosphatase and protein-tyrosine phosphatase dephosphorylates PGP to form phosphatidylglycerol (PG). Last, cardiolipin synthase catalyzes the synthesis of cardiolipin by transferring a phosphatidyl group from a second CDP-diacylglycerol to PG. It requires a divalent metal cation cofactor.

## References
PMID 16678169, PMID 21173190, PMID 22409430, PMID 16460752, PMID 24549054, PMID 7772607, PMID 14702039, PMID 17974005